blankName (saracardoso/Metabolic_Models): Acyl-CoA hydrolysis
Organism: Homo sapiens
62 reactions and 8 genes.

- H2O + propanoyl-CoA => CoA + H+ + propanoate in the cytosol. MAR00154 (EC 3.1.2.2), encoded by ACOT7 or ACOT2 or ACOT9 or BAAT or ACOT4 or ACOT1 or ACOT6. PMID 11013297, 11013297.
- H2O + lauroyl-CoA => CoA + H+ + lauric acid in the cytosol. MAR00189 (EC 3.1.2.2), encoded by ACOT7 or ACOT2 or BAAT or ACOT4 or ACOT1 or ACOT6. Closed in the default model.
- H2O + tridecanoyl-CoA => CoA + H+ + tridecylic acid in the cytosol. MAR00193 (EC 3.1.2.2), encoded by ACOT7 or ACOT2 or BAAT or ACOT4 or ACOT1 or ACOT6. Closed in the default model.
- H2O + myristoyl-CoA => CoA + H+ + myristic acid in the cytosol. MAR00197 (EC 3.1.2.2), encoded by ACOT7 or ACOT2 or BAAT or ACOT4 or ACOT1 or ACOT6. Closed in the default model.
- (9E)-tetradecenoyl-CoA + H2O => (9E)-tetradecenoic acid + CoA + H+ in the cytosol. MAR00201 (EC 3.1.2.2), encoded by ACOT7 or ACOT2 or BAAT or ACOT4 or ACOT1 or ACOT6. Closed in the default model.
- (7Z)-tetradecenoyl-CoA + H2O => (7Z)-tetradecenoic acid + CoA + H+ in the cytosol. MAR00206 (EC 3.1.2.2), encoded by ACOT7 or ACOT2 or BAAT or ACOT4 or ACOT1 or ACOT6. Closed in the default model.
- 5-tetradecenoyl-CoA + H2O => CoA + H+ + physeteric acid in the cytosol. MAR00210 (EC 3.1.2.2), encoded by ACOT7 or ACOT2 or BAAT or ACOT4 or ACOT1 or ACOT6. Closed in the default model.
- H2O + pentadecanoyl-CoA => CoA + H+ + pentadecylic acid in the cytosol. MAR00214 (EC 3.1.2.2), encoded by ACOT7 or ACOT2 or BAAT or ACOT4 or ACOT1 or ACOT6. Closed in the default model.
- H2O + palmitoyl-CoA => CoA + H+ + palmitate in the cytosol. MAR00223 (EC 3.1.2.2), encoded by ACOT7 or ACOT2 or BAAT or ACOT4 or ACOT1 or ACOT6. Closed in the default model.
- H2O + palmitoleoyl-CoA => CoA + H+ + palmitolate in the cytosol. MAR00230 (EC 3.1.2.2), encoded by ACOT7 or ACOT2 or BAAT or ACOT4 or ACOT1 or ACOT6. Closed in the default model.
- 7-hexadecenoyl-CoA + H2O => 7-palmitoleic acid + CoA + H+ in the cytosol. MAR00234 (EC 3.1.2.2), encoded by ACOT7 or ACOT2 or BAAT or ACOT4 or ACOT1 or ACOT6. Closed in the default model.
- H2O + heptadecanoyl-CoA => CoA + H+ + margaric acid in the cytosol. MAR00238 (EC 3.1.2.2), encoded by ACOT7 or ACOT2 or BAAT or ACOT4 or ACOT1 or ACOT6. Closed in the default model.
- (10Z)-heptadecenoyl-CoA + H2O => (10Z)-heptadecenoic acid + CoA + H+ in the cytosol. MAR00242 (EC 3.1.2.2), encoded by ACOT7 or ACOT2 or BAAT or ACOT4 or ACOT1 or ACOT6. Closed in the default model.
- 9-heptadecenoyl-CoA + H2O => 9-heptadecylenic acid + CoA + H+ in the cytosol. MAR00246 (EC 3.1.2.2), encoded by ACOT7 or ACOT2 or BAAT or ACOT4 or ACOT1 or ACOT6. Closed in the default model.
- H2O + stearoyl-CoA => CoA + H+ + stearate in the cytosol. MAR00250 (EC 3.1.2.2), encoded by ACOT7 or ACOT2 or BAAT or ACOT4 or ACOT1 or ACOT6. PMID 10092594, 9153233, 16103133, 16940157, 16103133, 16940157, 10578051, 16103133, 16940157, 16103133, 16940157, 16103133, 16940157, 16940157. Closed in the default model.
- (13Z)-octadecenoyl-CoA + H2O => (13Z)-octadecenoic acid + CoA + H+ in the cytosol. MAR00256 (EC 3.1.2.2), encoded by ACOT7 or ACOT2 or BAAT or ACOT4 or ACOT1 or ACOT6. Closed in the default model.
- cis-vaccenoyl-CoA + H2O => cis-vaccenic acid + CoA + H+ in the cytosol. MAR00260 (EC 3.1.2.2), encoded by ACOT7 or ACOT2 or BAAT or ACOT4 or ACOT1 or ACOT6. Closed in the default model.
- H2O + oleoyl-CoA => CoA + H+ + oleate in the cytosol. MAR00264 (EC 3.1.2.2), encoded by ACOT7 or ACOT2 or BAAT or ACOT4 or ACOT1 or ACOT6.
- (9E)-octadecenoyl-CoA + H2O => CoA + elaidate + H+ in the cytosol. MAR00268 (EC 3.1.2.2), encoded by ACOT7 or ACOT2 or BAAT or ACOT4 or ACOT1 or ACOT6. Closed in the default model.
- (7Z)-octadecenoyl-CoA + H2O => (7Z)-octadecenoic acid + CoA + H+ in the cytosol. MAR00272 (EC 3.1.2.2), encoded by ACOT7 or ACOT2 or BAAT or ACOT4 or ACOT1 or ACOT6. Closed in the default model.
- (6Z,9Z)-octadecadienoyl-CoA + H2O => (6Z,9Z)-octadecadienoic acid + CoA + H+ in the cytosol. MAR00276 (EC 3.1.2.2), encoded by ACOT7 or ACOT2 or BAAT or ACOT4 or ACOT1 or ACOT6. Closed in the default model.
- H2O + nonadecanoyl-CoA => CoA + H+ + nonadecylic acid in the cytosol. MAR00280 (EC 3.1.2.2), encoded by ACOT7 or ACOT2 or BAAT or ACOT4 or ACOT1 or ACOT6. Closed in the default model.
- eicosanoyl-CoA + H2O => CoA + eicosanoate + H+ in the cytosol. MAR00284 (EC 3.1.2.2), encoded by ACOT7 or ACOT2 or BAAT or ACOT4 or ACOT1 or ACOT6. PMID 10092594, 9153233, 16103133, 16940157, 16103133, 16940157, 10578051, 16103133, 16940157, 16103133, 16940157, 16103133, 16940157, 16940157. Closed in the default model.
- (13Z)-eicosenoyl-CoA + H2O => (13Z)-eicosenoic acid + CoA + H+ in the cytosol. MAR00290 (EC 3.1.2.2), encoded by ACOT7 or ACOT2 or BAAT or ACOT4 or ACOT1 or ACOT6. Closed in the default model.
- (11Z)-eicosenoyl-CoA + H2O => cis-gondoic acid + CoA + H+ in the cytosol. MAR00294 (EC 3.1.2.2), encoded by ACOT7 or ACOT2 or BAAT or ACOT4 or ACOT1 or ACOT6. Closed in the default model.
- 9-eicosenoyl-CoA + H2O => 9-eicosenoic acid + CoA + H+ in the cytosol. MAR00298 (EC 3.1.2.2), encoded by ACOT7 or ACOT2 or BAAT or ACOT4 or ACOT1 or ACOT6. Closed in the default model.
- (8Z,11Z)-eicosadienoyl-CoA + H2O => 8,11-eicosadienoic acid + CoA + H+ in the cytosol. MAR00302 (EC 3.1.2.2), encoded by ACOT7 or ACOT2 or BAAT or ACOT4 or ACOT1 or ACOT6. Closed in the default model.
- (5Z,8Z,11Z)-eicosatrienoyl-CoA + H2O => CoA + H+ + mead acid in the cytosol. MAR00306 (EC 3.1.2.2), encoded by ACOT7 or ACOT2 or BAAT or ACOT4 or ACOT1 or ACOT6. Closed in the default model.
- H2O + heneicosanoyl-CoA => CoA + H+ + henicosanoic acid in the cytosol. MAR00310 (EC 3.1.2.2), encoded by ACOT7 or ACOT2 or BAAT or ACOT4 or ACOT1 or ACOT6. Closed in the default model.
- docosanoyl-CoA + H2O => behenic acid + CoA + H+ in the cytosol. MAR00314 (EC 3.1.2.2), encoded by ACOT7 or ACOT2 or BAAT or ACOT4 or ACOT1 or ACOT6. PMID 10092594, 9153233, 16103133, 16940157, 16103133, 16940157, 10578051, 16103133, 16940157, 16103133, 16940157, 16103133, 16940157, 16940157. Closed in the default model.
- (13Z)-docosenoyl-CoA + H2O => cis-erucic acid + CoA + H+ in the cytosol. MAR00320 (EC 3.1.2.2), encoded by ACOT7 or ACOT2 or BAAT or ACOT4 or ACOT1 or ACOT6. Closed in the default model.
- (11Z)-docosenoyl-CoA + H2O => cis-cetoleic acid + CoA + H+ in the cytosol. MAR00324 (EC 3.1.2.2), encoded by ACOT7 or ACOT2 or BAAT or ACOT4 or ACOT1 or ACOT6. Closed in the default model.
- H2O + tricosanoyl-CoA => CoA + H+ + tricosanoic acid in the cytosol. MAR00328 (EC 3.1.2.2), encoded by ACOT7 or ACOT2 or BAAT or ACOT4 or ACOT1 or ACOT6. Closed in the default model.
- H2O + tetracosanoyl-CoA => CoA + H+ + lignocerate in the cytosol. MAR00332 (EC 3.1.2.2), encoded by ACOT7 or ACOT2 or BAAT or ACOT4 or ACOT1 or ACOT6. PMID 10092594, 9153233, 16103133, 16940157, 16103133, 16940157, 10578051, 16103133, 16940157, 16103133, 16940157, 16103133, 16940157, 16940157. Closed in the default model.
- (15Z)-tetracosenoyl-CoA + H2O => CoA + H+ + nervonic acid in the cytosol. MAR00338 (EC 3.1.2.2), encoded by ACOT7 or ACOT2 or BAAT or ACOT4 or ACOT1 or ACOT6. Closed in the default model.
- H2O + hexacosanoyl-CoA => cerotic acid + CoA + H+ in the cytosol. MAR00342 (EC 3.1.2.2), encoded by ACOT7 or ACOT2 or BAAT or ACOT4 or ACOT1 or ACOT6. Closed in the default model.
- H2O + hexacosenoyl-CoA => CoA + H+ + ximenic acid in the cytosol. MAR00346 (EC 3.1.2.2), encoded by ACOT7 or ACOT2 or BAAT or ACOT4 or ACOT1 or ACOT6. Closed in the default model.
- H2O + linolenoyl-CoA => CoA + H+ + linolenate in the cytosol. MAR00350 (EC 3.1.2.2), encoded by ACOT7 or ACOT2 or BAAT or ACOT4 or ACOT1 or ACOT6. Closed in the default model.
- (6Z,9Z,12Z,15Z)-octadecatetraenoyl-CoA + H2O => CoA + H+ + stearidonic acid in the cytosol. MAR00354 (EC 3.1.2.2), encoded by ACOT7 or ACOT2 or BAAT or ACOT4 or ACOT1 or ACOT6. Closed in the default model.
- (8Z,11Z,14Z,17Z)-eicosatetraenoyl-CoA + H2O => CoA + H+ + omega-3-arachidonic acid in the cytosol. MAR00358 (EC 3.1.2.2), encoded by ACOT7 or ACOT2 or BAAT or ACOT4 or ACOT1 or ACOT6. Closed in the default model.
- (5Z,8Z,11Z,14Z,17Z)-eicosapentaenoyl-CoA + H2O => CoA + EPA + H+ in the cytosol. MAR00362 (EC 3.1.2.2), encoded by ACOT7 or ACOT2 or BAAT or ACOT4 or ACOT1 or ACOT6. Closed in the default model.
- (7Z,10Z,13Z,16Z,19Z)-docosapentaenoyl-CoA + H2O => CoA + DPA + H+ in the cytosol. MAR00366 (EC 3.1.2.2), encoded by ACOT7 or ACOT2 or BAAT or ACOT4 or ACOT1 or ACOT6. Closed in the default model.
- (9Z,12Z,15Z,18Z,21Z)-tetracosapentaenoyl-CoA + H2O => (9Z,12Z,15Z,18Z,21Z)-TPA + CoA + H+ in the cytosol. MAR00370 (EC 3.1.2.2), encoded by ACOT7 or ACOT2 or BAAT or ACOT4 or ACOT1 or ACOT6. Closed in the default model.
- (6Z,9Z,12Z,15Z,18Z,21Z)-tetracosahexaenoyl-CoA + H2O => (6Z,9Z,12Z,15Z,18Z,21Z)-THA + CoA + H+ in the cytosol. MAR00374 (EC 3.1.2.2), encoded by ACOT7 or ACOT2 or BAAT or ACOT4 or ACOT1 or ACOT6. Closed in the default model.
- (4Z,7Z,10Z,13Z,16Z,19Z)-docosahexaenoyl-CoA + H2O => CoA + DHA + H+ in the cytosol. MAR00378 (EC 3.1.2.2), encoded by ACOT7 or ACOT2 or BAAT or ACOT4 or ACOT1 or ACOT6.
- (11Z,14Z,17Z)-eicosatrienoyl-CoA + H2O => (11Z,14Z,17Z)-eicosatrienoic acid + CoA + H+ in the cytosol. MAR00382 (EC 3.1.2.2), encoded by ACOT7 or ACOT2 or BAAT or ACOT4 or ACOT1 or ACOT6. Closed in the default model.
- 13,16,19-docosatrienoyl-CoA + H2O => 13,16,19-docosatrienoic acid + CoA + H+ in the cytosol. MAR00386 (EC 3.1.2.2), encoded by ACOT7 or ACOT2 or BAAT or ACOT4 or ACOT1 or ACOT6. Closed in the default model.
- 10,13,16,19-docosatetraenoyl-CoA + H2O => 10,13,16,19-docosatetraenoic acid + CoA + H+ in the cytosol. MAR00390 (EC 3.1.2.2), encoded by ACOT7 or ACOT2 or BAAT or ACOT4 or ACOT1 or ACOT6. Closed in the default model.
- 12,15,18,21-tetracosatetraenoyl-CoA + H2O => 12,15,18,21-tetracosatetraenoic acid + CoA + H+ in the cytosol. MAR00394 (EC 3.1.2.2), encoded by ACOT7 or ACOT2 or BAAT or ACOT4 or ACOT1 or ACOT6. Closed in the default model.
- H2O + linoleoyl-CoA => CoA + H+ + linoleate in the cytosol. MAR00398 (EC 3.1.2.2), encoded by ACOT7 or ACOT2 or BAAT or ACOT4 or ACOT1 or ACOT6. Closed in the default model.
- gamma-linolenoyl-CoA + H2O => CoA + gamma-linolenate + H+ in the cytosol. MAR00402 (EC 3.1.2.2), encoded by ACOT7 or ACOT2 or BAAT or ACOT4 or ACOT1 or ACOT6. Closed in the default model.
- dihomo-gamma-linolenoyl-CoA + H2O => CoA + dihomo-gamma-linolenate + H+ in the cytosol. MAR00406 (EC 3.1.2.2), encoded by ACOT7 or ACOT2 or BAAT or ACOT4 or ACOT1 or ACOT6. Closed in the default model.
- arachidonyl-CoA + H2O => arachidonate + CoA + H+ in the cytosol. MAR00410 (EC 3.1.2.2), encoded by ACOT7 or ACOT2 or BAAT or ACOT4 or ACOT1 or ACOT6. Closed in the default model.
- (7Z,10Z,13Z,16Z)-docosatetraenoyl-CoA + H2O => adrenic acid + CoA + H+ in the cytosol. MAR00414 (EC 3.1.2.2), encoded by ACOT7 or ACOT2 or BAAT or ACOT4 or ACOT1 or ACOT6. Closed in the default model.
- (9Z,12Z,15Z,18Z)-tetracosatetraenoyl-CoA + H2O => (9Z,12Z,15Z,18Z)-TTA + CoA + H+ in the cytosol. MAR00418 (EC 3.1.2.2), encoded by ACOT7 or ACOT2 or BAAT or ACOT4 or ACOT1 or ACOT6. Closed in the default model.
- (6Z,9Z,12Z,15Z,18Z)-tetracosapentaenoyl-CoA + H2O => (6Z,9Z,12Z,15Z,18Z)-TPA + CoA + H+ in the cytosol. MAR00422 (EC 3.1.2.2), encoded by ACOT7 or ACOT2 or BAAT or ACOT4 or ACOT1 or ACOT6. Closed in the default model.
- (4Z,7Z,10Z,13Z,16Z)-docosapentaenoyl-CoA + H2O => (4Z,7Z,10Z,13Z,16Z)-DPA + CoA + H+ in the cytosol. MAR00426 (EC 3.1.2.2), encoded by ACOT7 or ACOT2 or BAAT or ACOT4 or ACOT1 or ACOT6. Closed in the default model.
- (11Z,14Z)-eicosadienoyl-CoA + H2O => (11Z,14Z)-eicosadienoic acid + CoA + H+ in the cytosol. MAR00430 (EC 3.1.2.2), encoded by ACOT7 or ACOT2 or BAAT or ACOT4 or ACOT1 or ACOT6. Closed in the default model.
- (13Z,16Z)-docosadienoyl-CoA + H2O => (13Z,16Z)-docosadienoic acid + CoA + H+ in the cytosol. MAR00434 (EC 3.1.2.2), encoded by ACOT7 or ACOT2 or BAAT or ACOT4 or ACOT1 or ACOT6. Closed in the default model.
- 10,13,16-docosatrienoyl-CoA + H2O => 10,13,16-docosatriynoic acid + CoA + H+ in the cytosol. MAR00438 (EC 3.1.2.2), encoded by ACOT7 or ACOT2 or BAAT or ACOT4 or ACOT1 or ACOT6. Closed in the default model.
- acetyl-CoA + H2O => acetate + CoA + H+ in the peroxisome. MAR03475 (EC 3.1.2.27), encoded by ACOT8. PMID 10092594, 16756494.
- formyl-CoA + H2O => CoA + formate + H+ in the cytosol. MAR03477, no gene assigned. PMID 9166898.

Genes: ACOT7, ACOT2, ACOT9, BAAT, ACOT4, ACOT1, ACOT6, ACOT8